One subsystem of Lreuteri_530 (Lactobacillus_reuteri_MM41A_GEM), a genome-scale metabolic model of an organism that the file does not name: 20 reactions and 17 genes.
The model file names no subsystems; reactions are grouped by the subsystem or pathway that their identifiers have in BiGG, VMH, KEGG or MetaCyc, so a group may be only a fragment of its pathway.

- D-Fructose 6-phosphate + L-Glutamine -> D-Glucosamine 6-phosphate + L-Glutamate in the cytosol. glutamine-fructose-6-phosphate transaminase (EC 2.6.1.16), encoded by LAR_RS02180.
- D-Glucosamine 1-phosphate <-> D-Glucosamine 6-phosphate in the cytosol. phosphoglucosamine mutase (EC 5.4.2.10), encoded by RLRE01550.
- D-Glutamate <-> L-Glutamate in the cytosol. glutamate racemase (EC 5.1.1.3), encoded by RLRE00487.
- H2O + 1D-myo-Inositol 1-phosphate -> myo-Inositol + Phosphate in the cytosol. myo-inositol 1-phosphatase (EC 3.1.3.25), encoded by LAR_RS06920.
- H2O + Undecaprenyl diphosphate -> H+ + Phosphate + Undecaprenyl phosphate in the cytosol. undecaprenyl-diphosphatase, encoded by unknown gene.
- UDPgalactose -> UDP-D-galacto-1,4-furanose in the cytosol. UDPgalactopyranose mutase (EC 5.4.99.9), encoded by RLRE00204.
- Acetyl-CoA + D-Glucosamine 1-phosphate -> N-Acetyl-D-glucosamine 1-phosphate + CoA + H+ in the cytosol. glucosamine-1-phosphate N-acetyltransferase (EC 2.3.1.157, 2.3.1.4), encoded by RLRE01343.
- N-Acetyl-D-glucosamine 1-phosphate + H+ + UTP -> Diphosphate + UDP-N-acetyl-D-glucosamine in the cytosol. UDP-N-acetylglucosamine diphosphorylase (EC 2.7.7.23), encoded by RLRE01343.
- UDP-N-acetyl-D-glucosamine <-> UDP-N-acetyl-D-mannosamine in the cytosol. UDP-N-acetylglucosamine 2-epimerase (EC 5.1.3.14), encoded by RLRE00546 or RLRE00188.
- Phosphoenolpyruvate + UDP-N-acetyl-D-glucosamine -> Phosphate + UDP-N-acetyl-3-O-(1-carboxyvinyl)-D-glucosamine in the cytosol. UDP-N-acetylglucosamine 1-carboxyvinyltransferase (EC 2.5.1.7), encoded by RLRE00783 or RLRE00752.
- H+ + NADPH + UDP-N-acetyl-3-O-(1-carboxyvinyl)-D-glucosamine -> NADP+ + UDP-N-acetylmuramate in the cytosol. UDP-N-acetylenolpyruvoylglucosamine reductase (EC 1.3.1.98), encoded by RLRE01557.
- L-Alanine + ATP + UDP-N-acetylmuramate -> ADP + H+ + Phosphate + UDP-N-acetylmuramoyl-L-alanine in the cytosol. UDP-N-acetylmuramoyl-L-alanine synthetase (EC 6.3.2.8), encoded by RLRE01620.
- ATP + D-Glutamate + UDP-N-acetylmuramoyl-L-alanine -> ADP + H+ + Phosphate + UDP-N-acetylmuramoyl-L-alanyl-D-glutamate in the cytosol. UDP-N-acetylmuramoyl-L-alanyl-D-glutamate synthetase (EC 6.3.2.9), encoded by RLRE01107.
- meso-2,6-Diaminoheptanedioate + ATP + UDP-N-acetylmuramoyl-L-alanyl-D-glutamate -> ADP + H+ + Phosphate + UDP-N-acetylmuramoyl-L-alanyl-D-gamma-glutamyl-meso-2,6-diaminopimelate in the cytosol. UDP-N-acetylmuramoyl-L-alanyl-D-glutamyl-meso-2,6-diaminopimelate synthetase (EC 6.3.2.13), encoded by RLRE00771.
- dTTP + D-Glucose 1-phosphate + H+ -> dTDPglucose + Diphosphate in the cytosol. glucose-1-phosphate thymidylyltransferase, encoded by RLRE00206.
- dTDPglucose -> dTDP-4-dehydro-6-deoxy-D-glucose + H2O in the cytosol. dTDPglucose 4,6-dehydratase (EC 4.2.1.46), encoded by LAR_RS05710.
- dTDP-4-dehydro-6-deoxy-D-glucose -> dTDP-4-dehydro-6-deoxy-L-mannose in the cytosol. dTDP-4-dehydrorhamnose 3,5-epimerase (EC 5.1.3.13), encoded by unknown gene.
- dTDP-4-dehydro-6-deoxy-L-mannose + H+ + NADPH -> dTDP-6-deoxy-L-mannose + NADP+ in the cytosol. dTDP-4-dehydrorhamnose reductase (EC 1.1.1.133), encoded by RLRE01021.
- acyl carrier protein + ATP + hexadecenoate (n-C16:1) -> AMP + Hexadecenoyl-ACP (n-C16:1ACP) + Diphosphate in the cytosol. Acyl-[acyl-carrier-protein] synthetase (n-C16:1), no gene assigned.
- acyl carrier protein + ATP + octadecenoate (n-C18:1) -> AMP + Octadecenoyl-ACP (n-C18:1ACP) + Diphosphate in the cytosol. Acyl-[acyl-carrier-protein] synthetase (n-C18:1), no gene assigned.

Subsystem: Cell Envelope Biosynthesis